EMBL GEMs Corynebacterium casei LMG S 19264: Glycine and Serine Metabolism
Organism: Corynebacterium casei LMG S 19264
10 reactions and 11 genes.
The model file names no subsystems; reactions are grouped by the subsystem or pathway that their identifiers have in BiGG, VMH, KEGG or MetaCyc, so a group may be only a fragment of its pathway.

1. D-serine dehydrogenase
   NADP+ + D-Serine ⇌ 2-Aminomalonate semialdehyde + H+ + NADPH  (cytosol)
   Genes: WP_006823812.1

2. L-serine dehydrogenase, EC 1.1.1.276
   NADP+ + L-Serine ⇌ 2-Aminomalonate semialdehyde + H+ + NADPH  (cytosol)
   Genes: WP_006823812.1

3. Glycerate kinase, EC 2.7.1.31
   ATP + (R)-Glycerate → D-Glycerate 2-phosphate + ADP + H+  (cytosol)
   Genes: WP_006821872.1 or WP_025387439.1

4. Phosphoglycerate dehydrogenase, EC 1.1.1.95
   3-Phospho-D-glycerate + NAD+ → 3-Phosphohydroxypyruvate + H+ + NADH  (cytosol)
   Genes: WP_006821953.1 or WP_025387680.1

5. Phosphoserine transaminase, EC 2.6.1.52
   3-Phosphohydroxypyruvate + L-Glutamate → 2-Oxoglutarate + O-Phospho-L-serine  (cytosol)
   Genes: WP_025387927.1

6. Phosphoserine phosphatase (L-serine), EC 3.1.3.3
   H2O + O-Phospho-L-serine → Phosphate + L-Serine  (cytosol)
   Genes: WP_025387559.1 or WP_025388051.1 or WP_051461237.1

7. Glycine hydroxymethyltransferase, reversible, EC 2.1.2.1
   L-Serine + 5,6,7,8-Tetrahydrofolate ⇌ Glycine + H2O + 5,10-Methylenetetrahydrofolate  (cytosol)
   Genes: WP_025387835.1

8. Glycine C-acetyltransferase, EC 2.3.1.37
   Acetyl-CoA + Glycine ⇌ L-2-Amino-3-oxobutanoate + CoA  (cytosol)

9. L-serine deaminase, EC 4.3.1.19
   L-Serine → Ammonium + Pyruvate  (cytosol)
   Genes: WP_006823613.1

10. D-serine deaminase, EC 4.3.1.18
   D-Serine → Ammonium + Pyruvate  (cytosol)
   Genes: WP_006823613.1

Genes: WP_006823812.1, WP_025387835.1, WP_006821872.1, WP_025387439.1, WP_006821953.1, WP_025387680.1, WP_025387927.1, WP_025387559.1, WP_025388051.1, WP_051461237.1, WP_006823613.1